Clostridium difficile 630 (csbl/Jenior_CdifficileGENRE_2021): Exchange and demand reactions
Organism: Clostridioides difficile 630
136 reactions.

Boundary reactions, extracellular, both ways: L-methionine R-oxide; Pb; L-alanylglycine; ala-L-Thr-L; ala-L-glu-L; Salicin; Cd2+; GLUM; D-Fructose; Glycerol-3-phosphate; H2O; L-Glutamate; Na+; Cu2+; D-Mannitol; Cys-Gly; (R)-3-Hydroxybutanoate; L-Arginine; Ornithine; hexanesulfonate; Fe2+; Maltose; Gly-Met; Phosphate; L-Methionine; ala-L-asp-L; Sucrose; ethanesulfonate; Dulcose; Taurine; H+; 2-keto-3-deoxygluconate; Gly-Phe; Xylose; Ferrichrome; D-Methionine; N-Acetyl-D-glucosamine; L-Alanine; Gly-Cys; Ursin; XAN; Gly-Gln; Allantoin; Riboflavin; Amylotriose; Sorbitol; D-Alanine; Cytosine; Mg; K+; D-Mannose; Thiamin; Thyminose; Isethionate; butanesulfonate; L-Tryptophan; Gly-Tyr; Co2+; L-Methionine S-oxide; Cl-; Hg2+; Ala-Leu; Aminoethanol; L-Cysteate; gly-asp-L; D-Glucose; MOPS; TRHL; D-Ribose; HYXN; Sulfoacetate; gly-pro-L; Maltohexaose; Gly-Leu; BIOT; O2; gly-glu-L; methanesulfonate; Ala-Gln; Uracil; met-L-ala-L; gly-asn-L; LACT; Ala-His; CELB; CO2; Ca2+; ocdca; L-Valine; L-Lysine; Folate; Spermidine; Zn2+; L-Isoleucine; Mn2+; meso-2,6-Diaminopimelate; L-Cysteine; PAN; Pyridoxol; Neu5Ac; N-Acetyl-D-mannosamine; L-Fucose; Melezitose; L-Leucine; L-Tyrosine; L-Phenylalanine; L-Proline; D-Proline; 4-hydroxyproline; Glycine; L-Histidine; L-Asparagine; L-Serine; L-Threonine; L-Glutamine; L-Aspartate; Isovaleric acid; Isobutyrate; 2-Methylbutyrate; 4-Hydroxyphenylacetate; p-Cresol; PACT; 5-Aminopentanoate; Isocaproate; Phenylpropanoate; 4-Hydroxymandelate; Succinate; Butyrate; Acetate; L-Lactate; D-Lactate; Propionate; NH3; H2CO3.

Boundary reactions, extracellular, closed by default: O2-.

Boundary reactions, cytosol, both ways: Biomass.